AGORA2 Ruminococcaceae nov ERR1022313: Galactose metabolism
Organism: Ruminococcaceae nov ERR1022313
7 reactions and 29 genes.

1. UTP-Glucose-1-Phosphate Uridylyltransferase (GALU), EC 2.7.7.9
   D-Glucose 1-phosphate + H+ + UTP <-> Diphosphate + UDPglucose  (cytosol)
   Genes: ERR1022313.contigs.RAST.CDS.5674

2. UDPglucose 4-Epimerase (UDPG4E), EC 5.1.3.2
   UDPglucose <-> UDP-D-galactose(2-)  (cytosol)
   Genes: ERR1022313.contigs.RAST.CDS.2123 or ERR1022313.contigs.RAST.CDS.3985 or ERR1022313.contigs.RAST.CDS.3282 or ERR1022313.contigs.RAST.CDS.1617

3. Galactose-1-Phosphate Uridylyltransferase (GALT), EC 2.7.7.10, 2.7.7.64
   D-galactopyranose 1-phosphate + H+ + UTP <-> Diphosphate + UDP-D-galactose(2-)  (cytosol)
   Genes: ERR1022313.contigs.RAST.CDS.1575 or ERR1022313.contigs.RAST.CDS.1552 or ERR1022313.contigs.RAST.CDS.2942

4. Galactitol-1-phosphate dehydrogenase (GLTPD), EC 1.1.1.251
   Galactitol 1-phosphate + NAD+ <-> H+ + NADH + D-Tagatose 6-phosphate  (cytosol)
   Genes: ERR1022313.contigs.RAST.CDS.2456 or ERR1022313.contigs.RAST.CDS.3253

5. b-galactosidase (LACZ), EC 3.2.1.23
   H2O + Lactose -> D-Galactose + D-glucose  (cytosol)
   Genes: ERR1022313.contigs.RAST.CDS.116 or ERR1022313.contigs.RAST.CDS.5287 or ERR1022313.contigs.RAST.CDS.3844 or ERR1022313.contigs.RAST.CDS.2712 or ERR1022313.contigs.RAST.CDS.4204 or ERR1022313.contigs.RAST.CDS.3267 or ERR1022313.contigs.RAST.CDS.319 or ERR1022313.contigs.RAST.CDS.5592 or ERR1022313.contigs.RAST.CDS.3803 or ERR1022313.contigs.RAST.CDS.1577 or ERR1022313.contigs.RAST.CDS.4200 or ERR1022313.contigs.RAST.CDS.142 or ERR1022313.contigs.RAST.CDS.4512 or ERR1022313.contigs.RAST.CDS.897 or ERR1022313.contigs.RAST.CDS.2711

6. Galactokinase (GALK), EC 2.7.1.6
   ATP + D-Galactose -> ADP + D-galactopyranose 1-phosphate + H+  (cytosol)
   Genes: ERR1022313.contigs.RAST.CDS.1576 or ERR1022313.contigs.RAST.CDS.2941 or ERR1022313.contigs.RAST.CDS.1239

7. Tagatose-bisphosphate aldolase (TGBPA), EC 4.1.2.40
   D-Tagatose 1,6-biphosphate <-> Dihydroxyacetone phosphate + Glyceraldehyde 3-phosphate  (cytosol)
   Genes: ERR1022313.contigs.RAST.CDS.3256